Transport, periplasmatic in Escherichia coli KTE215 (part 1 of 6)
Subsystem of AGORA2 Escherichia coli KTE215, a genome-scale metabolic model of Escherichia coli KTE215, version 2.01. It holds 1142 reactions.

- 1,5-Diaminopentane [extracellular space] ⇌ 1,5-Diaminopentane [periplasm]. 1,5-Diaminopentane diffusion extracellular to periplasm, no gene assigned.
- 1,5-Diaminopentane [cytosol] + proton [periplasm] + L-lysine [periplasm] ⇌ 1,5-Diaminopentane [periplasm] + proton [cytosol] + L-lysine [cytosol]. Lysine/Cadaverine antiporter, periplasmatic, no gene assigned.
- proton [periplasm] + L-lysine [periplasm] ⇌ proton [cytosol] + L-lysine [cytosol]. L-lysine reversible transport via proton symport, periplasmatic, no gene assigned.
- proton [periplasm] + L-lysine [cytosol] → proton [cytosol] + L-lysine [periplasm]. L-lysine transport out via proton antiport (cytoplasm to extracellular), periplasmatic, no gene assigned.
- L-lysine [extracellular space] ⇌ L-lysine [periplasm]. L-lysine diffusion extracellular to periplasm, no gene assigned.
- 1,5-Diaminopentane [cytosol] → 1,5-Diaminopentane [periplasm]. 1,5-Diaminopentane (cadaverine) export, periplasmatic, no gene assigned.
- 1-hydroxy S-ibuprofen-glucuronide [extracellular space] ⇌ 1-hydroxy S-ibuprofen-glucuronide [periplasm]. 1-hydroxy S-ibuprofen-glucuronide diffusion extracellular to periplasm, no gene assigned.
- 1-hydroxy S-ibuprofen-glucuronide [periplasm] + proton [periplasm] → 1-hydroxy S-ibuprofen-glucuronide [cytosol] + proton [cytosol]. Glucuronate transport in via proton symport (in),1-hydroxy S-ibuprofen-glucuronide, periplasmatic, no gene assigned.
- 1-hydroxy S-ibuprofen [cytosol] → 1-hydroxy S-ibuprofen [periplasm]. beta-glucuronidase reaction product export,1-hydroxy S-ibuprofen, periplasmatic, no gene assigned.
- 1-hydroxy S-ibuprofen [extracellular space] ⇌ 1-hydroxy S-ibuprofen [periplasm]. 1-hydroxy S-ibuprofen diffusion extracellular to periplasm, no gene assigned.
- 1-OH-midazolam-glucuronide [extracellular space] ⇌ 1-OH-midazolam-glucuronide [periplasm]. 1-OH-midazolam-glucuronide diffusion extracellular to periplasm, no gene assigned.
- 1-OH-midazolam-glucuronide [periplasm] + proton [periplasm] → 1-OH-midazolam-glucuronide [cytosol] + proton [cytosol]. Glucuronate transport in via proton symport 1-OH-midazolam-glucuronide, periplasmatic, no gene assigned.
- 1-OH-midazolam [cytosol] → 1-OH-midazolam [periplasm]. beta-glucuronidase reaction product export 1-OH-midazolam, periplasmatic, no gene assigned.
- 1-OH-midazolam [extracellular space] ⇌ 1-OH-midazolam [periplasm]. 1-OH-midazolam diffusion extracellular to periplasm, no gene assigned.
- 2-Dehydro-3-deoxy-D-gluconate [extracellular space] ⇌ 2-Dehydro-3-deoxy-D-gluconate [periplasm]. 2-Dehydro-3-deoxy-D-gluconate diffusion extracellular to periplasm, no gene assigned.
- 2-Dehydro-3-deoxy-D-gluconate [periplasm] + proton [periplasm] ⇌ 2-Dehydro-3-deoxy-D-gluconate [cytosol] + proton [cytosol]. 2-dehydro-3-deoxy-D-gluconate transport via proton symport, reversible, periplasmatic, no gene assigned.
- 2-Demethylmenaquinone 8 [extracellular space] ⇌ 2-Demethylmenaquinone 8 [periplasm]. 2-Demethylmenaquinone 8 diffusion extracellular to periplasm, no gene assigned.
- 2-Demethylmenaquinone 8 [periplasm] + ATP [cytosol] + Water [cytosol] → 2-Demethylmenaquinone 8 [cytosol] + ADP [cytosol] + proton [cytosol] + hydrogenphosphate [cytosol]. 2-Demethylmenaquinone 8 uptake via ABC transporter, periplasmatic, no gene assigned.
- 2-hydroxy-atorvastatin-acyl-glucuronide [extracellular space] ⇌ 2-hydroxy-atorvastatin-acyl-glucuronide [periplasm]. 2-hydroxy-atorvastatin-acyl-glucuronide diffusion extracellular to periplasm, no gene assigned.
- 2-hydroxy-atorvastatin-acyl-glucuronide [periplasm] + proton [periplasm] → 2-hydroxy-atorvastatin-acyl-glucuronide [cytosol] + proton [cytosol]. Glucuronate transport in via proton symport 2-hydroxy-atorvastatin-acyl-glucuronide, periplasmatic, no gene assigned.
- 2-hydroxy-atorvastatin-acid / ortho-hydroxy-atorvastatin acid [cytosol] → 2-hydroxy-atorvastatin-acid / ortho-hydroxy-atorvastatin acid [periplasm]. beta-glucuronidase reaction product export 2-hydroxy-atorvastatin-acid / ortho-hydroxy-atorvastatin acid, periplasmatic, no gene assigned.
- 2-hydroxy-atorvastatin-acid / ortho-hydroxy-atorvastatin acid [extracellular space] ⇌ 2-hydroxy-atorvastatin-acid / ortho-hydroxy-atorvastatin acid [periplasm]. 2-hydroxy-atorvastatin-acid / ortho-hydroxy-atorvastatin acid diffusion extracellular to periplasm, no gene assigned.
- 2-hydroxy-atorvastatin-lactone-glucuronide [extracellular space] ⇌ 2-hydroxy-atorvastatin-lactone-glucuronide [periplasm]. 2-hydroxy-atorvastatin-lactone-glucuronide diffusion extracellular to periplasm, no gene assigned.
- 2-hydroxy-atorvastatin-lactone-glucuronide [periplasm] + proton [periplasm] → 2-hydroxy-atorvastatin-lactone-glucuronide [cytosol] + proton [cytosol]. Glucuronate transport in via proton symport 2-hydroxy-atorvastatin-lactone-glucuronide, periplasmatic, no gene assigned.
- 2-hydroxy-atorvastatin-lactone / ortho-hydroxy-atorvastatin lactone [cytosol] → 2-hydroxy-atorvastatin-lactone / ortho-hydroxy-atorvastatin lactone [periplasm]. beta-glucuronidase reaction product export 2-hydroxy-atorvastatin-lactone / ortho-hydroxy-atorvastatin lactone, periplasmatic, no gene assigned.
- 2-hydroxy-atorvastatin-lactone / ortho-hydroxy-atorvastatin lactone [extracellular space] ⇌ 2-hydroxy-atorvastatin-lactone / ortho-hydroxy-atorvastatin lactone [periplasm]. 2-hydroxy-atorvastatin-lactone / ortho-hydroxy-atorvastatin lactone diffusion extracellular to periplasm, no gene assigned.
- 2-hydroxy S-ibuprofen-glucuronide [extracellular space] ⇌ 2-hydroxy S-ibuprofen-glucuronide [periplasm]. 2-hydroxy S-ibuprofen-glucuronide diffusion extracellular to periplasm, no gene assigned.
- 2-hydroxy S-ibuprofen-glucuronide [periplasm] + proton [periplasm] → 2-hydroxy S-ibuprofen-glucuronide [cytosol] + proton [cytosol]. Glucuronate transport in via proton symport (in),2-hydroxy S-ibuprofen-glucuronide, periplasmatic, no gene assigned.
- 2-hydroxy-S-ibuprofen [cytosol] → 2-hydroxy-S-ibuprofen [periplasm]. beta-glucuronidase reaction product export,2-hydroxy-S-ibuprofen, periplasmatic, no gene assigned.
- 2-hydroxy-S-ibuprofen [extracellular space] ⇌ 2-hydroxy-S-ibuprofen [periplasm]. 2-hydroxy-S-ibuprofen diffusion extracellular to periplasm, no gene assigned.
- 2-Hydroxyphenylacetate [extracellular space] ⇌ 2-Hydroxyphenylacetate [periplasm]. 2-Hydroxyphenylacetate diffusion extracellular to periplasm, no gene assigned.
- 2-Hydroxyphenylacetate [periplasm] + proton [periplasm] ⇌ 2-Hydroxyphenylacetate [cytosol] + proton [cytosol]. 2-Hydroxyphenylacetate transport in via proton symport reversible, periplasmatic, no gene assigned.
- 2-Oxobutanoate [extracellular space] ⇌ 2-Oxobutanoate [periplasm]. 2-Oxobutanoate diffusion extracellular to periplasm, no gene assigned.
- 2-Oxobutanoate [periplasm] + proton [periplasm] ⇌ 2-Oxobutanoate [cytosol] + proton [cytosol]. 2-Oxobutanoate transport via proton symport, reversible, periplasmatic, no gene assigned.
- 2-Hydroxy Carbamazepine Glucuronide [extracellular space] ⇌ 2-Hydroxy Carbamazepine Glucuronide [periplasm]. 2-Hydroxy Carbamazepine Glucuronide diffusion extracellular to periplasm, no gene assigned.
- 2-Hydroxy Carbamazepine Glucuronide [periplasm] + proton [periplasm] → 2-Hydroxy Carbamazepine Glucuronide [cytosol] + proton [cytosol]. Glucuronate transport in via proton symport 2-Hydroxy Carbamazepine Glucuronide, periplasmatic, no gene assigned.
- 2-Hydroxycarbamazepine [cytosol] → 2-Hydroxycarbamazepine [periplasm]. beta-glucuronidase reaction product export 2-Hydroxycarbamazepine, periplasmatic, no gene assigned.
- 2-Hydroxycarbamazepine [extracellular space] ⇌ 2-Hydroxycarbamazepine [periplasm]. 2-Hydroxycarbamazepine diffusion extracellular to periplasm, no gene assigned.
- 2-Hydroxymetronidazole Glucuronide [extracellular space] ⇌ 2-Hydroxymetronidazole Glucuronide [periplasm]. 2-Hydroxymetronidazole Glucuronide diffusion extracellular to periplasm, no gene assigned.
- 2-Hydroxymetronidazole Glucuronide [periplasm] + proton [periplasm] → 2-Hydroxymetronidazole Glucuronide [cytosol] + proton [cytosol]. Glucuronate transport in via proton symport 2-Hydroxymetronidazole Glucuronide, periplasmatic, no gene assigned.
- 2-Hydroxymetronidazole [cytosol] → 2-Hydroxymetronidazole [periplasm]. beta-glucuronidase reaction product export 2-Hydroxymetronidazole, periplasmatic, no gene assigned.
- 2-Hydroxymetronidazole [extracellular space] ⇌ 2-Hydroxymetronidazole [periplasm]. 2-Hydroxymetronidazole diffusion extracellular to periplasm, no gene assigned.
- 3-hydroxy S-ibuprofen-glucuronide [extracellular space] ⇌ 3-hydroxy S-ibuprofen-glucuronide [periplasm]. 3-hydroxy S-ibuprofen-glucuronide diffusion extracellular to periplasm, no gene assigned.
- 3-hydroxy S-ibuprofen-glucuronide [periplasm] + proton [periplasm] → 3-hydroxy S-ibuprofen-glucuronide [cytosol] + proton [cytosol]. Glucuronate transport in via proton symport (in),3-hydroxy S-ibuprofen-glucuronide, periplasmatic, no gene assigned.
- 3-hydroxy S-ibuprofen [cytosol] → 3-hydroxy S-ibuprofen [periplasm]. beta-glucuronidase reaction product export,3-hydroxy S-ibuprofen, periplasmatic, no gene assigned.
- 3-hydroxy S-ibuprofen [extracellular space] ⇌ 3-hydroxy S-ibuprofen [periplasm]. 3-hydroxy S-ibuprofen diffusion extracellular to periplasm, no gene assigned.
- 3-methoxy-acetaminophen [cytosol] → 3-methoxy-acetaminophen [periplasm]. beta-glucuronidase reaction product export 3-methoxy-acetaminophen, periplasmatic, no gene assigned.
- 3-methoxy-acetaminophen [extracellular space] ⇌ 3-methoxy-acetaminophen [periplasm]. 3-methoxy-acetaminophen diffusion extracellular to periplasm, no gene assigned.
- 3-Hydroxy Carbamazepine Glucuronide [extracellular space] ⇌ 3-Hydroxy Carbamazepine Glucuronide [periplasm]. 3-Hydroxy Carbamazepine Glucuronide diffusion extracellular to periplasm, no gene assigned.
- 3-Hydroxy Carbamazepine Glucuronide [periplasm] + proton [periplasm] → 3-Hydroxy Carbamazepine Glucuronide [cytosol] + proton [cytosol]. Glucuronate transport in via proton symport 3-Hydroxy Carbamazepine Glucuronide, periplasmatic, no gene assigned.
- 3-Hydroxycarbamazepine [cytosol] → 3-Hydroxycarbamazepine [periplasm]. beta-glucuronidase reaction product export 3-Hydroxycarbamazepine, periplasmatic, no gene assigned.
- 3-Hydroxycarbamazepine [extracellular space] ⇌ 3-Hydroxycarbamazepine [periplasm]. 3-Hydroxycarbamazepine diffusion extracellular to periplasm, no gene assigned.
- 3-Hydroxydesloratadine Glucuronide [extracellular space] ⇌ 3-Hydroxydesloratadine Glucuronide [periplasm]. 3-Hydroxydesloratadine Glucuronide diffusion extracellular to periplasm, no gene assigned.
- 3-Hydroxydesloratadine Glucuronide [periplasm] + proton [periplasm] → 3-Hydroxydesloratadine Glucuronide [cytosol] + proton [cytosol]. Glucuronate transport in via proton symport 3-Hydroxydesloratadine Glucuronide, periplasmatic, no gene assigned.
- 3-Hydroxydesloratadine [cytosol] → 3-Hydroxydesloratadine [periplasm]. beta-glucuronidase reaction product export 3-Hydroxydesloratadine, periplasmatic, no gene assigned.
- 3-Hydroxydesloratadine [extracellular space] ⇌ 3-Hydroxydesloratadine [periplasm]. 3-Hydroxydesloratadine diffusion extracellular to periplasm, no gene assigned.
- 3-Hydroxy N-Desethylamiodarone Glucuronide (3-Hydroxy_MDEA_Glc) (M15) [extracellular space] ⇌ 3-Hydroxy N-Desethylamiodarone Glucuronide (3-Hydroxy_MDEA_Glc) (M15) [periplasm]. 3-Hydroxy N-Desethylamiodarone Glucuronide (3-Hydroxy_MDEA_Glc) (M15) diffusion extracellular to periplasm, no gene assigned.
- 3-Hydroxy N-Desethylamiodarone Glucuronide (3-Hydroxy_MDEA_Glc) (M15) [periplasm] + proton [periplasm] → 3-Hydroxy N-Desethylamiodarone Glucuronide (3-Hydroxy_MDEA_Glc) (M15) [cytosol] + proton [cytosol]. Glucuronate transport in via proton symport 3-Hydroxy N-Desethylamiodarone Glucuronide (3-Hydroxy_MDEA_Glc) (M15), periplasmatic, no gene assigned.
- 3-Hydroxy N-Desethylamiodarone (3-Hydroxy_MDEA) (M8) [cytosol] → 3-Hydroxy N-Desethylamiodarone (3-Hydroxy_MDEA) (M8) [periplasm]. beta-glucuronidase reaction product export 3-Hydroxy N-Desethylamiodarone (3-Hydroxy_MDEA) (M8), periplasmatic, no gene assigned.
- 3-Hydroxy N-Desethylamiodarone (3-Hydroxy_MDEA) (M8) [extracellular space] ⇌ 3-Hydroxy N-Desethylamiodarone (3-Hydroxy_MDEA) (M8) [periplasm]. 3-Hydroxy N-Desethylamiodarone (3-Hydroxy_MDEA) (M8) diffusion extracellular to periplasm, no gene assigned.
- 3-Hydroxymorphinan O-Glucuronide [extracellular space] ⇌ 3-Hydroxymorphinan O-Glucuronide [periplasm]. 3-Hydroxymorphinan O-Glucuronide diffusion extracellular to periplasm, no gene assigned.
- 3-Hydroxymorphinan O-Glucuronide [periplasm] + proton [periplasm] → 3-Hydroxymorphinan O-Glucuronide [cytosol] + proton [cytosol]. Glucuronate transport in via proton symport 3-Hydroxymorphinan O-Glucuronide, periplasmatic, no gene assigned.
- 3-Hydroxymorphinan [cytosol] → 3-Hydroxymorphinan [periplasm]. beta-glucuronidase reaction product export 3-Hydroxymorphinan, periplasmatic, no gene assigned.
- 3-Hydroxymorphinan [extracellular space] ⇌ 3-Hydroxymorphinan [periplasm]. 3-Hydroxymorphinan diffusion extracellular to periplasm, no gene assigned.
- 4-Aminobutanoate [extracellular space] ⇌ 4-Aminobutanoate [periplasm]. 4-Aminobutanoate diffusion extracellular to periplasm, no gene assigned.
- 4-Aminobutanoate [periplasm] + proton [periplasm] → 4-Aminobutanoate [cytosol] + proton [cytosol]. 4-aminobutyrate reversible transport in via proton symport, irreversible, periplasmatic, no gene assigned.
- 4-Aminobutanoate [cytosol] + L-glutamate [periplasm] ⇌ 4-Aminobutanoate [periplasm] + L-glutamate [cytosol]. 4-aminobutyrate/glutamate antiport, periplasmatic, no gene assigned.
- 4-Aminobenzoate [extracellular space] ⇌ 4-Aminobenzoate [periplasm]. 4-Aminobenzoate diffusion extracellular to periplasm, no gene assigned.
- 4-Aminobenzoate [periplasm] + proton [periplasm] → 4-Aminobenzoate [cytosol] + proton [cytosol]. 4-aminobenzoic acid transport via proton symport, periplasmatic, no gene assigned.
- 4-Dehydroxytempol 1-O-Glucuronide [extracellular space] ⇌ 4-Dehydroxytempol 1-O-Glucuronide [periplasm]. 4-Dehydroxytempol 1-O-Glucuronide diffusion extracellular to periplasm, no gene assigned.
- 4-Dehydroxytempol 1-O-Glucuronide [periplasm] + proton [periplasm] → 4-Dehydroxytempol 1-O-Glucuronide [cytosol] + proton [cytosol]. Glucuronate transport in via proton symport 4-Dehydroxytempol 1-O-Glucuronide, periplasmatic, no gene assigned.
- 4-Dehydroxytempol [cytosol] → 4-Dehydroxytempol [periplasm]. beta-glucuronidase reaction product export 4-Dehydroxytempol, periplasmatic, no gene assigned.
- 4-Dehydroxytempol [extracellular space] ⇌ 4-Dehydroxytempol [periplasm]. 4-Dehydroxytempol diffusion extracellular to periplasm, no gene assigned.
- 4-OH-midazolam-glucuronide [extracellular space] ⇌ 4-OH-midazolam-glucuronide [periplasm]. 4-OH-midazolam-glucuronide diffusion extracellular to periplasm, no gene assigned.
- 4-OH-midazolam-glucuronide [periplasm] + proton [periplasm] → 4-OH-midazolam-glucuronide [cytosol] + proton [cytosol]. Glucuronate transport in via proton symport 4-OH-midazolam-glucuronide, periplasmatic, no gene assigned.
- 4-OH-midazolam [cytosol] → 4-OH-midazolam [periplasm]. beta-glucuronidase reaction product export 4-OH-midazolam, periplasmatic, no gene assigned.
- 4-OH-midazolam [extracellular space] ⇌ 4-OH-midazolam [periplasm]. 4-OH-midazolam diffusion extracellular to periplasm, no gene assigned.
- 4-Hydroxydiclofenac Glucuronide [extracellular space] ⇌ 4-Hydroxydiclofenac Glucuronide [periplasm]. 4-Hydroxydiclofenac Glucuronide diffusion extracellular to periplasm, no gene assigned.
- 4-Hydroxydiclofenac Glucuronide [periplasm] + proton [periplasm] → 4-Hydroxydiclofenac Glucuronide [cytosol] + proton [cytosol]. Glucuronate transport in via proton symport 4-Hydroxydiclofenac Glucuronide, periplasmatic, no gene assigned.
- 4-Hydroxydiclofenac [cytosol] → 4-Hydroxydiclofenac [periplasm]. beta-glucuronidase reaction product export 4-Hydroxydiclofenac, periplasmatic, no gene assigned.
- 4-Hydroxydiclofenac [extracellular space] ⇌ 4-Hydroxydiclofenac [periplasm]. 4-Hydroxydiclofenac diffusion extracellular to periplasm, no gene assigned.
- 4-Hydroxybenzyl Ketoprofen Glucuronide [extracellular space] ⇌ 4-Hydroxybenzyl Ketoprofen Glucuronide [periplasm]. 4-Hydroxybenzyl Ketoprofen Glucuronide diffusion extracellular to periplasm, no gene assigned.
- 4-Hydroxybenzyl Ketoprofen Glucuronide [periplasm] + proton [periplasm] → 4-Hydroxybenzyl Ketoprofen Glucuronide [cytosol] + proton [cytosol]. Glucuronate transport in via proton symport 4-Hydroxybenzyl Ketoprofen Glucuronide, periplasmatic, no gene assigned.
- 4-Hydroxybenzyl Ketoprofen [cytosol] → 4-Hydroxybenzyl Ketoprofen [periplasm]. beta-glucuronidase reaction product export 4-Hydroxybenzyl Ketoprofen, periplasmatic, no gene assigned.
- 4-Hydroxybenzyl Ketoprofen [extracellular space] ⇌ 4-Hydroxybenzyl Ketoprofen [periplasm]. 4-Hydroxybenzyl Ketoprofen diffusion extracellular to periplasm, no gene assigned.
- 4-Hydroxy Levamisole Glucuronide [extracellular space] ⇌ 4-Hydroxy Levamisole Glucuronide [periplasm]. 4-Hydroxy Levamisole Glucuronide diffusion extracellular to periplasm, no gene assigned.
- 4-Hydroxy Levamisole Glucuronide [periplasm] + proton [periplasm] → 4-Hydroxy Levamisole Glucuronide [cytosol] + proton [cytosol]. Glucuronate transport in via proton symport 4-Hydroxy Levamisole Glucuronide, periplasmatic, no gene assigned.
- 4-Hydroxy Levamisole (M1) [cytosol] → 4-Hydroxy Levamisole (M1) [periplasm]. beta-glucuronidase reaction product export 4-Hydroxy Levamisole (M1), periplasmatic, no gene assigned.
- 4-Hydroxy Levamisole (M1) [extracellular space] ⇌ 4-Hydroxy Levamisole (M1) [periplasm]. 4-Hydroxy Levamisole (M1) diffusion extracellular to periplasm, no gene assigned.
- 4-Hydroxymethamphetamine Glucuronide [extracellular space] ⇌ 4-Hydroxymethamphetamine Glucuronide [periplasm]. 4-Hydroxymethamphetamine Glucuronide diffusion extracellular to periplasm, no gene assigned.
- 4-Hydroxymethamphetamine Glucuronide [periplasm] + proton [periplasm] → 4-Hydroxymethamphetamine Glucuronide [cytosol] + proton [cytosol]. Glucuronate transport in via proton symport 4-Hydroxymethamphetamine Glucuronide, periplasmatic, no gene assigned.
- 4-Hydroxymethamphetamine [cytosol] → 4-Hydroxymethamphetamine [periplasm]. beta-glucuronidase reaction product export 4-Hydroxymethamphetamine, periplasmatic, no gene assigned.
- 4-Hydroxymethamphetamine [extracellular space] ⇌ 4-Hydroxymethamphetamine [periplasm]. 4-Hydroxymethamphetamine diffusion extracellular to periplasm, no gene assigned.
- 4-Hydroxypropranolol Glucuronide [extracellular space] ⇌ 4-Hydroxypropranolol Glucuronide [periplasm]. 4-Hydroxypropranolol Glucuronide diffusion extracellular to periplasm, no gene assigned.
- 4-Hydroxypropranolol Glucuronide [periplasm] + proton [periplasm] → 4-Hydroxypropranolol Glucuronide [cytosol] + proton [cytosol]. Glucuronate transport in via proton symport 4-Hydroxypropranolol Glucuronide, periplasmatic, no gene assigned.
- 4-Hydroxypropanolol [cytosol] → 4-Hydroxypropanolol [periplasm]. beta-glucuronidase reaction product export 4-Hydroxypropanolol, periplasmatic, no gene assigned.
- 4-Hydroxypropanolol [extracellular space] ⇌ 4-Hydroxypropanolol [periplasm]. 4-Hydroxypropanolol diffusion extracellular to periplasm, no gene assigned.
- 4-Hydroxy Triazolam Glucuronide [extracellular space] ⇌ 4-Hydroxy Triazolam Glucuronide [periplasm]. 4-Hydroxy Triazolam Glucuronide diffusion extracellular to periplasm, no gene assigned.
- 4-Hydroxy Triazolam Glucuronide [periplasm] + proton [periplasm] → 4-Hydroxy Triazolam Glucuronide [cytosol] + proton [cytosol]. Glucuronate transport in via proton symport 4-Hydroxy Triazolam Glucuronide, periplasmatic, no gene assigned.
- 4-Hydroxytriazolam [cytosol] → 4-Hydroxytriazolam [periplasm]. beta-glucuronidase reaction product export 4-Hydroxytriazolam, periplasmatic, no gene assigned.
- 4-Hydroxytriazolam [extracellular space] ⇌ 4-Hydroxytriazolam [periplasm]. 4-Hydroxytriazolam diffusion extracellular to periplasm, no gene assigned.
- 4-Hydroxyvoriconazole Glucuronide [extracellular space] ⇌ 4-Hydroxyvoriconazole Glucuronide [periplasm]. 4-Hydroxyvoriconazole Glucuronide diffusion extracellular to periplasm, no gene assigned.
- 4-Hydroxyvoriconazole Glucuronide [periplasm] + proton [periplasm] → 4-Hydroxyvoriconazole Glucuronide [cytosol] + proton [cytosol]. Glucuronate transport in via proton symport 4-Hydroxyvoriconazole Glucuronide, periplasmatic, no gene assigned.
- 4-Hydroxyvoriconazole [cytosol] → 4-Hydroxyvoriconazole [periplasm]. beta-glucuronidase reaction product export 4-Hydroxyvoriconazole, periplasmatic, no gene assigned.
- 4-Hydroxyvoriconazole [extracellular space] ⇌ 4-Hydroxyvoriconazole [periplasm]. 4-Hydroxyvoriconazole diffusion extracellular to periplasm, no gene assigned.
- 5-Aminosalicylic Acid (Mesalamine) [extracellular space] ⇌ 5-Aminosalicylic Acid (Mesalamine) [periplasm]. 5-aminosalicylic acid (Mesalamine) diffusion extracellular to periplasm, no gene assigned.
- 5-Aminosalicylic Acid (Mesalamine) [periplasm] ⇌ 5-Aminosalicylic Acid (Mesalamine) [cytosol]. 5-aminosalicylic acid permease, periplasmatic, no gene assigned.
- 5-Fluorouracil [extracellular space] ⇌ 5-Fluorouracil [periplasm]. 5-Fluorouracil diffusion extracellular to periplasm, no gene assigned.
- 5-Fluorouracil [periplasm] ⇌ 5-Fluorouracil [cytosol]. 5-Fluorouracil transport via Faciliated Diffusion, periplasmatic, no gene assigned.
- 5-Methyltetrahydrofolate [extracellular space] ⇌ 5-Methyltetrahydrofolate [periplasm]. 5-Methyltetrahydrofolate diffusion extracellular to periplasm, no gene assigned.
- 5-hydroxy-fluvastatin-glucuronide [extracellular space] ⇌ 5-hydroxy-fluvastatin-glucuronide [periplasm]. 5-hydroxy-fluvastatin-glucuronide diffusion extracellular to periplasm, no gene assigned.
- 5-hydroxy-fluvastatin-glucuronide [periplasm] + proton [periplasm] → 5-hydroxy-fluvastatin-glucuronide [cytosol] + proton [cytosol]. Glucuronate transport in via proton symport 5-hydroxy-fluvastatin-glucuronide, periplasmatic, no gene assigned.
- 5-hydroxy-fluvastatin [cytosol] → 5-hydroxy-fluvastatin [periplasm]. beta-glucuronidase reaction product export 5-hydroxy-fluvastatin, periplasmatic, no gene assigned.
- 5-hydroxy-fluvastatin [extracellular space] ⇌ 5-hydroxy-fluvastatin [periplasm]. 5-hydroxy-fluvastatin diffusion extracellular to periplasm, no gene assigned.
- 5-Hydroxy-Sulfapyridine-O-Glucuronide [extracellular space] ⇌ 5-Hydroxy-Sulfapyridine-O-Glucuronide [periplasm]. 5-Hydroxy-Sulfapyridine-O-Glucuronide diffusion extracellular to periplasm, no gene assigned.
- 5-Hydroxy-Sulfapyridine-O-Glucuronide [periplasm] + proton [periplasm] → 5-Hydroxy-Sulfapyridine-O-Glucuronide [cytosol] + proton [cytosol]. Glucuronate transport in via proton symport 5-Hydroxy-Sulfapyridine-O-Glucuronide, periplasmatic, no gene assigned.
- 5-Hydroxy-Sulfapyridine [cytosol] → 5-Hydroxy-Sulfapyridine [periplasm]. beta-glucuronidase reaction product export 5-Hydroxy-Sulfapyridine, periplasmatic, no gene assigned.
- 5-Hydroxy-Sulfapyridine [extracellular space] ⇌ 5-Hydroxy-Sulfapyridine [periplasm]. 5-Hydroxy-Sulfapyridine diffusion extracellular to periplasm, no gene assigned.
- 6-beta-OH-gliclazide-glucuronide [extracellular space] ⇌ 6-beta-OH-gliclazide-glucuronide [periplasm]. 6-beta-OH-gliclazide-glucuronide diffusion extracellular to periplasm, no gene assigned.
- 6-beta-OH-gliclazide-glucuronide [periplasm] + proton [periplasm] → 6-beta-OH-gliclazide-glucuronide [cytosol] + proton [cytosol]. Glucuronate transport in via proton symport 6-beta-OH-gliclazide-glucuronide, periplasmatic, no gene assigned.
- 6-beta-OH-gliclazide [cytosol] → 6-beta-OH-gliclazide [periplasm]. beta-glucuronidase reaction product export 6-beta-OH-gliclazide, periplasmatic, no gene assigned.
- 6-beta-OH-gliclazide [extracellular space] ⇌ 6-beta-OH-gliclazide [periplasm]. 6-beta-OH-gliclazide diffusion extracellular to periplasm, no gene assigned.
- 6-hydroxy-fluvastatin-glucuronide [extracellular space] ⇌ 6-hydroxy-fluvastatin-glucuronide [periplasm]. 6-hydroxy-fluvastatin-glucuronide diffusion extracellular to periplasm, no gene assigned.
- 6-hydroxy-fluvastatin-glucuronide [periplasm] + proton [periplasm] → 6-hydroxy-fluvastatin-glucuronide [cytosol] + proton [cytosol]. Glucuronate transport in via proton symport 6-hydroxy-fluvastatin-glucuronide, periplasmatic, no gene assigned.
- 6-hydroxy-fluvastatin [cytosol] → 6-hydroxy-fluvastatin [periplasm]. beta-glucuronidase reaction product export 6-hydroxy-fluvastatin, periplasmatic, no gene assigned.
- 6-hydroxy-fluvastatin [extracellular space] ⇌ 6-hydroxy-fluvastatin [periplasm]. 6-hydroxy-fluvastatin diffusion extracellular to periplasm, no gene assigned.
- 7-Aminoclonazepam [extracellular space] ⇌ 7-Aminoclonazepam [periplasm]. 7-Aminoclonazepam diffusion extracellular to periplasm, no gene assigned.
- 7-beta-OH-gliclazide-glucuronide [extracellular space] ⇌ 7-beta-OH-gliclazide-glucuronide [periplasm]. 7-beta-OH-gliclazide-glucuronide diffusion extracellular to periplasm, no gene assigned.
- 7-beta-OH-gliclazide-glucuronide [periplasm] + proton [periplasm] → 7-beta-OH-gliclazide-glucuronide [cytosol] + proton [cytosol]. Glucuronate transport in via proton symport (in),7-beta-OH-gliclazide-glucuronide, periplasmatic, no gene assigned.
- 7-beta-OH-gliclazide [cytosol] → 7-beta-OH-gliclazide [periplasm]. beta-glucuronidase reaction product export,7-beta-OH-gliclazide, periplasmatic, no gene assigned.
- 7-beta-OH-gliclazide [extracellular space] ⇌ 7-beta-OH-gliclazide [periplasm]. 7-beta-OH-gliclazide diffusion extracellular to periplasm, no gene assigned.
- 7-Dehydrochenodeoxycholate [extracellular space] ⇌ 7-Dehydrochenodeoxycholate [periplasm]. 7-Dehydrochenodeoxycholate diffusion extracellular to periplasm, no gene assigned.
- 3alpha,12alpha-Dihydroxy-7-oxo-5beta-cholanate [extracellular space] ⇌ 3alpha,12alpha-Dihydroxy-7-oxo-5beta-cholanate [periplasm]. 3alpha,12alpha-Dihydroxy-7-oxo-5beta-cholanate diffusion extracellular to periplasm, no gene assigned.
- 3alpha,12alpha-Dihydroxy-7-oxo-5beta-cholanate [periplasm] + proton [periplasm] ⇌ 3alpha,12alpha-Dihydroxy-7-oxo-5beta-cholanate [cytosol] + proton [cytosol]. Bile acid transport, 7-Dehydrocholate, periplasmatic, no gene assigned.
- 7-hydroxy-Efavirenz Glucuronide [extracellular space] ⇌ 7-hydroxy-Efavirenz Glucuronide [periplasm]. 7-hydroxy-Efavirenz Glucuronide diffusion extracellular to periplasm, no gene assigned.
- 7-hydroxy-Efavirenz Glucuronide [periplasm] + proton [periplasm] → 7-hydroxy-Efavirenz Glucuronide [cytosol] + proton [cytosol]. Glucuronate transport in via proton symport 7-hydroxy-Efavirenz Glucuronide, periplasmatic, no gene assigned.
- 7-hydroxy-Efavirenz [cytosol] → 7-hydroxy-Efavirenz [periplasm]. beta-glucuronidase reaction product export 7-hydroxy-Efavirenz, periplasmatic, no gene assigned.
- 7-hydroxy-Efavirenz [extracellular space] ⇌ 7-hydroxy-Efavirenz [periplasm]. 7-hydroxy-Efavirenz diffusion extracellular to periplasm, no gene assigned.
- 8,14-Dihydroxyefavirenz Glucuronide [extracellular space] ⇌ 8,14-Dihydroxyefavirenz Glucuronide [periplasm]. 8,14-Dihydroxyefavirenz Glucuronide diffusion extracellular to periplasm, no gene assigned.
- 8,14-Dihydroxyefavirenz Glucuronide [periplasm] + proton [periplasm] → 8,14-Dihydroxyefavirenz Glucuronide [cytosol] + proton [cytosol]. Glucuronate transport in via proton symport 8 14-Dihydroxyefavirenz Glucuronide, periplasmatic, no gene assigned.
- 8,14-Dihydroxyefavirenz [cytosol] → 8,14-Dihydroxyefavirenz [periplasm]. beta-glucuronidase reaction product export 8 14-Dihydroxyefavirenz, periplasmatic, no gene assigned.
- 8,14-Dihydroxyefavirenz [extracellular space] ⇌ 8,14-Dihydroxyefavirenz [periplasm]. 8,14-Dihydroxyefavirenz diffusion extracellular to periplasm, no gene assigned.
- 8-hydroxy-Efavirenz Glucuronide [extracellular space] ⇌ 8-hydroxy-Efavirenz Glucuronide [periplasm]. 8-hydroxy-Efavirenz Glucuronide diffusion extracellular to periplasm, no gene assigned.
- 8-hydroxy-Efavirenz Glucuronide [periplasm] + proton [periplasm] → 8-hydroxy-Efavirenz Glucuronide [cytosol] + proton [cytosol]. Glucuronate transport in via proton symport 8-hydroxy-Efavirenz Glucuronide, periplasmatic, no gene assigned.
- 8-hydroxy-Efavirenz [cytosol] → 8-hydroxy-Efavirenz [periplasm]. beta-glucuronidase reaction product export 8-hydroxy-Efavirenz, periplasmatic, no gene assigned.
- 8-hydroxy-Efavirenz [extracellular space] ⇌ 8-hydroxy-Efavirenz [periplasm]. 8-hydroxy-Efavirenz diffusion extracellular to periplasm, no gene assigned.
- N-Acetyl-5-Aminosalicylic Acid [cytosol] ⇌ N-Acetyl-5-Aminosalicylic Acid [periplasm]. N-Acetyl-5-Aminosalicylic Acid permease, periplasmatic, no gene assigned.
- N-Acetyl-5-Aminosalicylic Acid [extracellular space] ⇌ N-Acetyl-5-Aminosalicylic Acid [periplasm]. N-Acetyl-5-Aminosalicylic Acid diffusion extracellular to periplasm, no gene assigned.
- Acetoacetate [extracellular space] ⇌ Acetoacetate [periplasm]. acetoacetate diffusion extracellular to periplasm, no gene assigned.
- Acetoacetate [periplasm] + proton [periplasm] ⇌ Acetoacetate [cytosol] + proton [cytosol]. Acetoacetate Transport via Proton Symport, periplasmatic, no gene assigned.
- Acetaldehyde [extracellular space] ⇌ Acetaldehyde [periplasm]. acetaldehyde diffusion extracellular to periplasm, no gene assigned.
- Acetaldehyde [periplasm] ⇌ Acetaldehyde [cytosol]. Acetaldehyde Reversible Transport, periplasmatic, no gene assigned.
- N-acetyl-D-glucosamine [extracellular space] ⇌ N-acetyl-D-glucosamine [periplasm]. N-acetyl-D-glucosamine diffusion extracellular to periplasm, no gene assigned.
- N-acetyl-D-glucosamine [periplasm] + Phosphoenolpyruvate [cytosol] → N-acetyl-D-glucosamine 6-phosphate(2-) [cytosol] + Pyruvate [cytosol]. N-Acetyl-D-glucosamine transport via PEP:Pyr PTS, periplasmatic, no gene assigned.
- N-Acetylisoniazid [cytosol] ⇌ N-Acetylisoniazid [periplasm]. N-Acetylisoniazid permease, periplasmatic, no gene assigned.
- N-Acetylisoniazid [extracellular space] ⇌ N-Acetylisoniazid [periplasm]. N-Acetylisoniazid diffusion extracellular to periplasm, no gene assigned.
- Acetaminophen glucuronide [extracellular space] ⇌ Acetaminophen glucuronide [periplasm]. Acetaminophen glucuronide diffusion extracellular to periplasm, no gene assigned.
- Acetaminophen glucuronide [periplasm] + proton [periplasm] → Acetaminophen glucuronide [cytosol] + proton [cytosol]. Glucuronate transport in via proton symport Acetaminophen glucuronide, periplasmatic, no gene assigned.
- Acetaminophen Glucuronide [extracellular space] ⇌ Acetaminophen Glucuronide [periplasm]. Acetaminophen Glucuronide diffusion extracellular to periplasm, no gene assigned.
- Acetaminophen Glucuronide [periplasm] + proton [periplasm] → Acetaminophen Glucuronide [cytosol] + proton [cytosol]. Glucuronate transport in via proton symport Acetaminophen Glucuronide, periplasmatic, no gene assigned.
- acetaminophen/ paracetamol [cytosol] → acetaminophen/ paracetamol [periplasm]. beta-glucuronidase reaction product export Acetaminophen, periplasmatic, no gene assigned.
- acetaminophen/ paracetamol [extracellular space] ⇌ acetaminophen/ paracetamol [periplasm]. acetaminophen/ paracetamol diffusion extracellular to periplasm, no gene assigned.
- Acetyl 4-Aminobenzoylglycine Glucuronide [extracellular space] ⇌ Acetyl 4-Aminobenzoylglycine Glucuronide [periplasm]. Acetyl 4-Aminobenzoylglycine Glucuronide diffusion extracellular to periplasm, no gene assigned.
- Acetyl 4-Aminobenzoylglycine Glucuronide [periplasm] + proton [periplasm] → Acetyl 4-Aminobenzoylglycine Glucuronide [cytosol] + proton [cytosol]. Glucuronate transport in via proton symport Acetyl 4-Aminobenzoylglycine Glucuronide, periplasmatic, no gene assigned.
- Acetyl 4-Aminobenzoylglycine [cytosol] → Acetyl 4-Aminobenzoylglycine [periplasm]. beta-glucuronidase reaction product export Acetyl 4-Aminobenzoylglycine, periplasmatic, no gene assigned.
- Acetyl 4-Aminobenzoylglycine [extracellular space] ⇌ Acetyl 4-Aminobenzoylglycine [periplasm]. Acetyl 4-Aminobenzoylglycine diffusion extracellular to periplasm, no gene assigned.
- Acetate [extracellular space] ⇌ Acetate [periplasm]. acetate diffusion extracellular to periplasm, no gene assigned.
- Acetate [periplasm] ⇌ Acetate [cytosol]. acetate transporter, periplasmatic, no gene assigned.
- Adenosine [extracellular space] ⇌ Adenosine [periplasm]. Adenosine diffusion extracellular to periplasm, no gene assigned.
- Adenosine [periplasm] + proton [periplasm] ⇌ Adenosine [cytosol] + proton [cytosol]. Adenosine Transport Cnt3, periplasmatic, no gene assigned.
- Adenosylcobalamin [extracellular space] ⇌ Adenosylcobalamin [periplasm]. Adenosylcobalamin diffusion extracellular to periplasm, no gene assigned.
- Adenosylcobalamin [periplasm] + ATP [cytosol] + Water [cytosol] → Adenosylcobalamin [cytosol] + ADP [cytosol] + proton [cytosol] + hydrogenphosphate [cytosol]. Adenosylcobalamin transport via ABC system, periplasmatic, no gene assigned.
- Adenosylcobalamin [cytosol] → Adenosylcobalamin [periplasm]. Release of B12 by SIMPle Diffusion, periplasmatic, no gene assigned.
- 2-Oxoglutarate [extracellular space] ⇌ 2-Oxoglutarate [periplasm]. 2-Oxoglutarate diffusion extracellular to periplasm, no gene assigned.
- 2-Oxoglutarate [periplasm] + proton [periplasm] ⇌ 2-Oxoglutarate [cytosol] + proton [cytosol]. 2-oxoglutarate reversible transport via symport, periplasmatic, no gene assigned.
- L-alanyl-L-aspartate [extracellular space] ⇌ L-alanyl-L-aspartate [periplasm]. L-alanyl-L-aspartate diffusion extracellular to periplasm, no gene assigned.
- L-alanyl-L-aspartate [periplasm] + ATP [cytosol] + Water [cytosol] → ADP [cytosol] + L-alanyl-L-aspartate [cytosol] + proton [cytosol] + hydrogenphosphate [cytosol]. L-alanyl-L-aspartate transport via ABC system, periplasmatic, no gene assigned.